Aminoacyl-tRNA biosynthesis - Salmonella enterica subsp. enterica serovar Choleraesuis
KEGG pathway sec00970
Organism: Salmonella enterica subsp. enterica serovar Choleraesuis (Prokaryotes > Bacteria > Enterobacteria > Salmonella)
The steps and any description are KEGG's general ones. This genome's genes are matched to them by orthology.
Class: Genetic Information Processing > Translation

Reactions:
  L-Tyrosine => L-Tyrosyl-tRNA(Tyr). ATP + L-Tyrosine + tRNA(Tyr) <=> AMP + Diphosphate + L-Tyrosyl-tRNA(Tyr) (R02918, EC 6.1.1.1). Catalysed by tyrosyl-tRNA synthetase: tyrS (SCH_1467).
  L-Alanine => L-Alanyl-tRNA. ATP + L-Alanine + tRNA(Ala) <=> AMP + Diphosphate + L-Alanyl-tRNA (R03038, EC 6.1.1.7). Catalysed by alanyl-tRNA synthetase: alaS (SCH_2760).
  L-Arginine => L-Arginyl-tRNA(Arg). ATP + L-Arginine + tRNA(Arg) <=> AMP + Diphosphate + L-Arginyl-tRNA(Arg) (R03646, EC 6.1.1.19). Catalysed by arginyl-tRNA synthetase: argS (SCH_1916).
  L-Asparagine => L-Asparaginyl-tRNA(Asn). ATP + L-Asparagine + tRNA(Asn) <=> AMP + Diphosphate + L-Asparaginyl-tRNA(Asn) (R03648, EC 6.1.1.22). Catalysed by asparaginyl-tRNA synthetase: asnS (SCH_0957).
  L-Cysteine => L-Cysteinyl-tRNA(Cys). ATP + L-Cysteine + tRNA(Cys) <=> AMP + Diphosphate + L-Cysteinyl-tRNA(Cys) (R03650, EC 6.1.1.16). Catalysed by cysteinyl-tRNA synthetase: cysS (SCH_0576).
  L-Glutamine => Glutaminyl-tRNA. ATP + L-Glutamine + tRNA(Gln) <=> AMP + Diphosphate + Glutaminyl-tRNA (R03652, EC 6.1.1.18). Catalysed by glutaminyl-tRNA synthetase: glnS (SCH_0707).
  Glycine => Glycyl-tRNA(Gly). ATP + Glycine + tRNA(Gly) <=> AMP + Diphosphate + Glycyl-tRNA(Gly) (R03654, EC 6.1.1.14). Catalysed by glycyl-tRNA synthetase alpha chain: glyQ (SCH_3591); glycyl-tRNA synthetase beta chain: glyS (SCH_3590).
  L-Histidine => L-Histidyl-tRNA(His). ATP + L-Histidine + tRNA(His) <=> AMP + Diphosphate + L-Histidyl-tRNA(His) (R03655, EC 6.1.1.21). Catalysed by histidyl-tRNA synthetase: hisS (SCH_2519).
  L-Isoleucine => L-Isoleucyl-tRNA(Ile). ATP + L-Isoleucine + tRNA(Ile) <=> AMP + Diphosphate + L-Isoleucyl-tRNA(Ile) (R03656, EC 6.1.1.5). Catalysed by isoleucyl-tRNA synthetase: ileS (SCH_0040).
  L-Leucine => L-Leucyl-tRNA. ATP + L-Leucine + tRNA(Leu) <=> AMP + Diphosphate + L-Leucyl-tRNA (R03657, EC 6.1.1.4). Catalysed by leucyl-tRNA synthetase: leuS (SCH_0678).
  L-Lysine => L-Lysyl-tRNA. ATP + L-Lysine + tRNA(Lys) <=> AMP + Diphosphate + L-Lysyl-tRNA (R03658, EC 6.1.1.6). Catalysed by lysyl-tRNA synthetase, class II: lysS (SCH_2980).
  L-Methionine => L-Methionyl-tRNA. ATP + L-Methionine + tRNA(Met) <=> AMP + Diphosphate + L-Methionyl-tRNA (R03659, EC 6.1.1.10). Catalysed by methionyl-tRNA synthetase: metG (SCH_2170).
  L-Methionyl-tRNA + 10-Formyltetrahydrofolate <=> Tetrahydrofolate + N-Formylmethionyl-tRNA (R03940, EC 2.1.2.9). Catalysed by methionyl-tRNA formyltransferase: fmt (SCH_3343).
  L-Phenylalanine => L-Phenylalanyl-tRNA(Phe). ATP + L-Phenylalanine + tRNA(Phe) <=> AMP + Diphosphate + L-Phenylalanyl-tRNA(Phe) (R03660, EC 6.1.1.20). Catalysed by phenylalanyl-tRNA synthetase alpha chain: pheS (SCH_1356); phenylalanyl-tRNA synthetase beta chain: pheT (SCH_1357).
  L-Proline => L-Prolyl-tRNA(Pro). ATP + L-Proline + tRNA(Pro) <=> AMP + Diphosphate + L-Prolyl-tRNA(Pro) (R03661, EC 6.1.1.15). Catalysed by prolyl-tRNA synthetase: proS (SCH_0241).
  L-Serine => L-Seryl-tRNA(Ser). ATP + L-Serine + tRNA(Ser) <=> AMP + Diphosphate + L-Seryl-tRNA(Ser) (R03662, EC 6.1.1.11). Catalysed by seryl-tRNA synthetase: serS (SCH_0917).
  L-Threonine => L-Threonyl-tRNA(Thr). ATP + L-Threonine + tRNA(Thr) <=> AMP + Diphosphate + L-Threonyl-tRNA(Thr) (R03663, EC 6.1.1.3). Catalysed by threonyl-tRNA synthetase: thrS (SCH_1352).
  L-Tryptophan => L-Tryptophanyl-tRNA(Trp). ATP + L-Tryptophan + tRNA(Trp) <=> AMP + Diphosphate + L-Tryptophanyl-tRNA(Trp) (R03664, EC 6.1.1.2). Catalysed by tryptophanyl-tRNA synthetase: trpS (SCH_3413), trpS2 (SCH_4363).
  L-Valine => L-Valyl-tRNA(Val). ATP + L-Valine + tRNA(Val) <=> AMP + Diphosphate + L-Valyl-tRNA(Val) (R03665, EC 6.1.1.9). Catalysed by valyl-tRNA synthetase: valS (SCH_4331).
  L-Aspartate => L-Aspartyl-tRNA(Asp). tRNA(Asp) + L-Aspartate + ATP <=> L-Aspartyl-tRNA(Asp) + Diphosphate + AMP (R05577, EC 6.1.1.12). Catalysed by aspartyl-tRNA synthetase: aspS (SCH_1909).
  L-Glutamate => L-Glutamyl-tRNA(Glu). tRNA(Glu) + L-Glutamate + ATP <=> L-Glutamyl-tRNA(Glu) + Diphosphate + AMP (R05578, EC 6.1.1.17). Catalysed by glutamyl-tRNA synthetase: gltX (SCH_2416).
  L-Serine => L-Seryl-tRNA(Sec). ATP + L-Serine + tRNA(Sec) <=> AMP + Diphosphate + L-Seryl-tRNA(Sec) (R08218, EC 6.1.1.11). Catalysed by seryl-tRNA synthetase: serS.
  L-Seryl-tRNA(Sec) => L-Selenocysteinyl-tRNA(Sec). L-Seryl-tRNA(Sec) + Selenophosphoric acid <=> L-Selenocysteinyl-tRNA(Sec) + Orthophosphate (R08219, EC 2.9.1.1). Catalysed by L-seryl-tRNA(Ser) seleniumtransferase: selA (SCH_3607), mlr (SCH_4301).

Other genes on the map:
  SCH_TRNA71: tRNA-Ala [K14218]
  SCH_TRNA34: tRNA-Asn [K14220]
  SCH_TRNA35: tRNA-Asn [K14220]
  SCH_TRNA36: tRNA-Asn [K14220]
  SCH_TRNA37: tRNA-Asn [K14220]
  SCH_TRNA1: tRNA-Ile [K14227]
  SCH_TRNA74: tRNA-Tyr [K14236]
